Pathway: Metabolic pathways - Mycolicibacterium gilvum PYR-GCK (part 4 of 9)
KEGG pathway mgi01100
Organism: Mycolicibacterium gilvum PYR-GCK (Prokaryotes > Bacteria > Actinomycetota > Mycolicibacterium)
Projected from a reference pathway through KEGG orthologs, so not all of it need apply to this organism.

Acylglycerol degradation (module M00098, complete in this genome)
1. Triacylglycerol <=> 1,2-Diacyl-sn-glycerol. Triacylglycerol + H2O <=> 1,2-Diacyl-sn-glycerol + Fatty acid (R02250, EC 3.1.1.3). Catalysed by triacylglycerol lipase: Mflv_4426.
2. 1,2-Diacyl-sn-glycerol <=> 1-Acylglycerol. 1,2-Diacyl-sn-glycerol + H2O <=> 1-Acylglycerol + Fatty acid (R02687, EC 3.1.1.3). Catalysed by triacylglycerol lipase: Mflv_4426.
3. 1-Acylglycerol <=> Glycerol. 1-Acylglycerol + H2O <=> Glycerol + Fatty acid (R01351, EC 3.1.1.23). Catalysed by acylglycerol lipase: Mflv_0518.

Propanoyl-CoA metabolism, propanoyl-CoA => succinyl-CoA (module M00741, complete in this genome)
1. Propanoyl-CoA <=> (S)-Methylmalonyl-CoA. ATP + Propanoyl-CoA + HCO3- <=> ADP + Orthophosphate + (S)-Methylmalonyl-CoA (R01859, EC 6.4.1.3). Catalysed by acetyl-CoA/propionyl-CoA/long-chain acyl-CoA carboxylase, biotin carboxylase, biotin carboxyl carrier protein: Mflv_4784; acetyl-CoA/propionyl-CoA carboxylase carboxyl transferase subunit: Mflv_2775; propionyl-CoA/long-chain acyl-CoA carboxylase carboxyl transferase subunit: Mflv_4774; acyl-CoA carboxylase epsilon subunit: Mflv_4775.
2. (S)-Methylmalonyl-CoA <=> (R)-Methylmalonyl-CoA. (R)-Methylmalonyl-CoA <=> (S)-Methylmalonyl-CoA (R02765, EC 5.1.99.1). Catalysed by methylmalonyl-CoA/ethylmalonyl-CoA epimerase: Mflv_2339.
3. (R)-Methylmalonyl-CoA <=> Succinyl-CoA (R00833, EC 5.4.99.2). Catalysed by methylmalonyl-CoA mutase: Mflv_3649, Mflv_3650; methylmalonyl-CoA mutase, N-terminal domain: Mflv_2387; methylmalonyl-CoA mutase, C-terminal domain: Mflv_2388.

Dissimilatory nitrate reduction, nitrate => ammonia (module M00530, complete in this genome)
1. Nitrate <=> Nitrite. Nitrite + Acceptor + H2O <=> Nitrate + Reduced acceptor (R00798, EC 1.7.99.-). Catalysed by nitrate reductase / nitrite oxidoreductase, alpha subunit: Mflv_2156; nitrate reductase / nitrite oxidoreductase, beta subunit: Mflv_2157; nitrate reductase gamma subunit: Mflv_2159. Alternatively: Nitrate + Hydroquinone <=> Nitrite + Quinone + H2O (R09497, EC 1.7.5.1). Catalysed by nitrate reductase / nitrite oxidoreductase, alpha subunit: Mflv_2156; nitrate reductase / nitrite oxidoreductase, beta subunit: Mflv_2157; nitrate reductase gamma subunit: Mflv_2159.
2. Nitrite <=> Ammonia. Ammonia + 3 NAD+ + 2 H2O <=> Nitrite + 3 NADH + 3 H+ (R00787, EC 1.7.1.15, 1.7.1.4). Catalysed by nitrite reductase (NADH) large subunit: Mflv_0387; nitrite reductase (NADH) small subunit: Mflv_0386; nitrite reductase [NAD(P)H] small subunit: Mflv_3012; nitrite reductase [NAD(P)H] large subunit: Mflv_3013.

Pyruvate oxidation, pyruvate => acetyl-CoA (module M00307, complete in this genome)
1. Pyruvate + Thiamin diphosphate => 2-(alpha-Hydroxyethyl)thiamine diphosphate. Pyruvate + Thiamin diphosphate <=> 2-(alpha-Hydroxyethyl)thiamine diphosphate + CO2 (R00014, EC 1.2.4.1, 2.2.1.6). Catalysed by pyruvate dehydrogenase E1 component: Mflv_2781; acetolactate synthase I/II/III large subunit: Mflv_1545, Mflv_4239; acetolactate synthase I/III small subunit: Mflv_4238.
2. 2-(alpha-Hydroxyethyl)thiamine diphosphate + Enzyme N6-(lipoyl)lysine <=> [Dihydrolipoyllysine-residue acetyltransferase] S-acetyldihydrolipoyllysine + Thiamin diphosphate (R03270, EC 1.2.4.1). Catalysed by pyruvate dehydrogenase E1 component: Mflv_2781.
3. [Dihydrolipoyllysine-residue acetyltransferase] S-acetyldihydrolipoyllysine => Acetyl-CoA + Enzyme N6-(dihydrolipoyl)lysine. Acetyl-CoA + Enzyme N6-(dihydrolipoyl)lysine <=> CoA + [Dihydrolipoyllysine-residue acetyltransferase] S-acetyldihydrolipoyllysine (R02569, EC 2.3.1.12). Catalysed by pyruvate dehydrogenase E2 component (dihydrolipoyllysine-residue acetyltransferase): Mflv_2935.
* Alternative to steps 1-3: Pyruvate <=> Acetyl-CoA. Pyruvate + CoA + NAD+ <=> Acetyl-CoA + CO2 + NADH + H+ (R00209, EC 1.2.1.104). Catalysed by pyruvate dehydrogenase E1 component: Mflv_2781; dihydrolipoyl dehydrogenase: Mflv_0114; pyruvate dehydrogenase E2 component (dihydrolipoyllysine-residue acetyltransferase): Mflv_2935. Alternatively: 2 Reduced ferredoxin + Acetyl-CoA + CO2 + 2 H+ <=> 2 Oxidized ferredoxin + Pyruvate + CoA (R01196, EC 1.2.7.11). Catalysed by 2-oxoglutarate/2-oxoacid ferredoxin oxidoreductase subunit alpha: Mflv_2616; 2-oxoglutarate/2-oxoacid ferredoxin oxidoreductase subunit beta: Mflv_2617.
4. Enzyme N6-(dihydrolipoyl)lysine <=> Enzyme N6-(lipoyl)lysine. Reaction R07618 (Mflv_0114), as in step 6 of module M00009.

Phthalate degradation, phthalate => protocatechuate (module M00636, complete in this genome)
1. Phthalate <=> Phthalate 3,4-cis-dihydrodiol. Phthalate + Oxygen + NADH + H+ <=> Phthalate 3,4-cis-dihydrodiol + NAD+ (R09227, EC 1.14.12.-). Catalysed by phthalate 3,4-dioxygenase subunit alpha: Mflv_0595, Mflv_0685; phthalate 3,4-dioxygenase subunit beta: Mflv_0594, Mflv_0684; phthalate 3,4-dioxygenase ferredoxin component: Mflv_0591, Mflv_0681; phthalate 3,4-dioxygenase ferredoxin reductase component: Mflv_0590, Mflv_0680.
2. Phthalate 3,4-cis-dihydrodiol <=> 3,4-Dihydroxyphthalate. Phthalate 3,4-cis-dihydrodiol + NAD+ <=> 3,4-Dihydroxyphthalate + NADH + H+ (R09228, EC 1.3.1.-). Catalysed by phthalate 3,4-cis-dihydrodiol dehydrogenase: Mflv_0592, Mflv_0682.
3. 3,4-Dihydroxyphthalate <=> 3,4-Dihydroxybenzoate. 3,4-Dihydroxyphthalate <=> 3,4-Dihydroxybenzoate + CO2 (R01634, EC 4.1.1.69). Catalysed by 3,4-dihydroxyphthalate decarboxylase: Mflv_0540, Mflv_0622.

Phosphatidylethanolamine (PE) biosynthesis, PA => PS => PE (module M00093, complete in this genome)
1. Phosphatidate <=> CDP-diacylglycerol. CTP + Phosphatidate <=> Diphosphate + CDP-diacylglycerol (R01799, EC 2.7.7.41). Catalysed by phosphatidate cytidylyltransferase: Mflv_4122.
2. CDP-diacylglycerol <=> Phosphatidylserine. CDP-diacylglycerol + L-Serine <=> CMP + Phosphatidylserine (R01800, EC 2.7.8.8). Catalysed by CDP-diacylglycerol---serine O-phosphatidyltransferase: Mflv_0154.
3. Phosphatidylserine <=> Phosphatidylethanolamine. Phosphatidylserine <=> Phosphatidylethanolamine + CO2 (R02055, EC 4.1.1.65). Catalysed by phosphatidylserine decarboxylase: Mflv_0153.

GDP-Man biosynthesis, Fru-6P => GDP-Man (module M01000, complete in this genome)
1. D-Fructose 6-phosphate <=> D-Mannose 6-phosphate. D-Mannose 6-phosphate <=> D-Fructose 6-phosphate (R00772, EC 5.3.1.8). Catalysed by mannose-6-phosphate isomerase: Mflv_4724.
2. D-Mannose 6-phosphate <=> D-Mannose 1-phosphate (R01818, EC 5.4.2.8). Catalysed by phosphomannomutase: Mflv_4726, Mflv_4831.
3. D-Mannose 1-phosphate <=> GDP-mannose. GTP + D-Mannose 1-phosphate <=> Diphosphate + GDP-mannose (R00885, EC 2.7.7.13). Catalysed by mannose-1-phosphate guanylyltransferase: Mflv_4734.

Cysteine biosynthesis, homocysteine + serine => cysteine (module M00338, complete in this genome)
1. L-Serine + L-Homocysteine <=> L-Cystathionine. L-Serine + L-Homocysteine <=> L-Cystathionine + H2O (R01290, EC 4.2.1.22). Catalysed by cystathionine beta-synthase: Mflv_2043.
2. L-Cystathionine <=> L-Cysteine. L-Cystathionine + H2O <=> L-Cysteine + Ammonia + 2-Oxobutanoate (R01001, EC 4.4.1.1). Catalysed by cystathionine gamma-lyase: Mflv_4220.

Phosphate acetyltransferase-acetate kinase pathway, acetyl-CoA => acetate (module M00579, complete in this genome)
1. Acetyl-CoA <=> Acetyl phosphate. Acetyl-CoA + Orthophosphate <=> CoA + Acetyl phosphate (R00230, EC 2.3.1.8). Catalysed by phosphate acetyltransferase: Mflv_0205.
2. Acetyl phosphate <=> Acetate. ATP + Acetate <=> ADP + Acetyl phosphate (R00315, EC 2.7.2.1). Catalysed by acetate kinase: Mflv_0204.

Proline degradation, proline => glutamate (module M00970, complete in this genome)
1. L-Proline <=> (S)-1-Pyrroline-5-carboxylate. L-Proline + Quinone <=> (S)-1-Pyrroline-5-carboxylate + Hydroquinone (R01253, EC 1.5.5.2). Catalysed by RHH-type transcriptional regulator, proline utilization regulon repressor / proline dehydrogenase / delta 1-pyrroline-5-carboxylate dehydrogenase: Mflv_2172.
2. (S)-1-Pyrroline-5-carboxylate <=> L-Glutamate 5-semialdehyde. L-Glutamate 5-semialdehyde <=> (S)-1-Pyrroline-5-carboxylate + H2O (R03314). Non-enzymatic.
3. L-Glutamate 5-semialdehyde <=> L-Glutamate. L-Glutamate 5-semialdehyde + NADP+ + H2O <=> L-Glutamate + NADPH + H+ (R13148, EC 1.2.1.88). Catalysed by RHH-type transcriptional regulator, proline utilization regulon repressor / proline dehydrogenase / delta 1-pyrroline-5-carboxylate dehydrogenase: Mflv_2172.

GDP-L-Fuc biosynthesis, GDP-Man => GDP-L-Fuc (module M01016, complete in this genome)
1. GDP-mannose <=> GDP-4-dehydro-6-deoxy-D-mannose. GDP-mannose <=> GDP-4-dehydro-6-deoxy-D-mannose + H2O (R00888, EC 4.2.1.47). Catalysed by GDPmannose 4,6-dehydratase: Mflv_4754.
2. GDP-4-dehydro-6-deoxy-D-mannose <=> GDP-L-fucose. GDP-L-fucose + NADP+ <=> GDP-4-dehydro-6-deoxy-D-mannose + NADPH + H+ (R05692, EC 1.1.1.271). Catalysed by GDP-L-fucose synthase: Mflv_4753.

UDP-GlcA/GalA biosynthesis, UDP-Glc => UDP-GlcA => UDP-GalA (module M00999, complete in this genome)
1. UDP-glucose <=> UDP-glucuronate. UDP-glucose + H2O + 2 NAD+ <=> UDP-glucuronate + 2 NADH + 2 H+ (R00286, EC 1.1.1.22). Catalysed by UDPglucose 6-dehydrogenase: Mflv_0289.
2. UDP-glucuronate <=> UDP-D-galacturonate (R01385, EC 5.1.3.6). Catalysed by UDP-glucuronate 4-epimerase: Mflv_2455.

UDP-Galf biosynthesis, UDP-Glc => UDP-Galf (module M01004, complete in this genome)
1. UDP-glucose <=> UDP-alpha-D-galactose (R00291, EC 5.1.3.2). Catalysed by UDP-glucose 4-epimerase: Mflv_0072, Mflv_1028, Mflv_1401.
2. UDP-alpha-D-galactose <=> UDP-alpha-D-galactofuranose (R00505, EC 5.4.99.9). Catalysed by UDP-galactopyranose mutase: Mflv_1159.

Meromycolic acid biosynthesis, initiation and elongation FAS II (KasA and KasB) (module M00886, partly present)
1. Acetyl-CoA <=> Malonyl-CoA. Reaction R00742 (Mflv_4687, Mflv_4784, Mflv_2775), as in step 1 of module M00082.
2. Malonyl-CoA + Acyl-carrier protein <=> Malonyl-[acyl-carrier protein]. Reaction R01626 (Mflv_2779, Mflv_5103, Mflv_2532), as in step 2 of module M00082.
3. Long-chain acyl-CoA + Malonyl-[acyl-carrier protein] => Long-chain 3-oxoacyl-[acyl-carrier protein]. Reaction R13257. No gene is listed for this step.
4. From the product of step 2: Long-chain acyl-[acyl-carrier protein] + Malonyl-[acyl-carrier protein] => Long-chain 3-oxoacyl-[acyl-carrier protein]. Long-chain acyl-[acyl-carrier protein] + Malonyl-[acyl-carrier protein] <=> Long-chain 3-oxoacyl-[acyl-carrier protein] + CO2 + Acyl-carrier protein (R13258, EC 2.3.1.293). Catalysed by meromycolic acid 3-oxoacyl-[acyl-carrier protein] synthase I: Mflv_1799, Mflv_2777.
5. Long-chain 3-oxoacyl-[acyl-carrier protein] => Long-chain (3R)-3-hydroxyacyl-[acyl-carrier protein]. Long-chain (3R)-3-hydroxyacyl-[acyl-carrier protein] + NADP+ <=> Long-chain 3-oxoacyl-[acyl-carrier protein] + NADPH + H+ (R13259, EC 1.1.1.-). Catalysed by meromycolic acid 3-oxoacyl-[acyl-carrier protein] reductase: Mflv_3658.
6. Long-chain (3R)-3-hydroxyacyl-[acyl-carrier protein] => Long-chain trans-2-enoyl-[acyl-carrier protein]. Long-chain (3R)-3-hydroxyacyl-[acyl-carrier protein] <=> Long-chain trans-2-enoyl-[acyl-carrier protein] + H2O (R13260, EC 4.2.1.-). Catalysed by meromycolic acid (3R)-3-hydroxyacyl-[acyl-carrier protein] dehydratase HadA: Mflv_5121; meromycolic acid (3R)-3-hydroxyacyl-[acyl-carrier protein] dehydratase HadB: Mflv_5120; meromycolic acid (3R)-3-hydroxyacyl-[acyl-carrier protein] dehydratase HadAB: Mflv_0994.
7. Long-chain trans-2-enoyl-[acyl-carrier protein] => Long-chain acyl-[acyl-carrier protein]. Long-chain acyl-[acyl-carrier protein] + NAD+ <=> Long-chain trans-2-enoyl-[acyl-carrier protein] + NADH + H+ (R13261, EC 1.3.1.118). Catalysed by meromycolic acid enoyl-[acyl-carrier protein] reductase: Mflv_3657.
8. From the product of step 2: Very-long-chain acyl-[acyl-carrier protein] + Malonyl-[acyl-carrier protein] => Very-long-chain 3-oxoacyl-[acyl-carrier protein]. Very-long-chain acyl-[acyl-carrier protein] + Malonyl-[acyl-carrier protein] <=> Very-long-chain 3-oxoacyl-[acyl-carrier protein] + CO2 + Acyl-carrier protein (R13262, EC 2.3.1.293). Catalysed by meromycolic acid 3-oxoacyl-[acyl-carrier protein] synthase I: Mflv_1799, Mflv_2777.
9. Very-long-chain 3-oxoacyl-[acyl-carrier protein] => Very-long-chain (3R)-3-hydroxyacyl-[acyl-carrier protein]. Very-long-chain (3R)-3-hydroxyacyl-[acyl-carrier protein] + NADP+ <=> Very-long-chain 3-oxoacyl-[acyl-carrier protein] + NADPH + H+ (R13263, EC 1.1.1.-). Catalysed by meromycolic acid 3-oxoacyl-[acyl-carrier protein] reductase: Mflv_3658.
10. Very-long-chain (3R)-3-hydroxyacyl-[acyl-carrier protein] => Very-long-chain trans-2-enoyl-[acyl-carrier protein]. Very-long-chain (3R)-3-hydroxyacyl-[acyl-carrier protein] <=> Very-long-chain trans-2-enoyl-[acyl-carrier protein] + H2O (R13264, EC 4.2.1.-). Catalysed by meromycolic acid (3R)-3-hydroxyacyl-[acyl-carrier protein] dehydratase HadA: Mflv_5121; meromycolic acid (3R)-3-hydroxyacyl-[acyl-carrier protein] dehydratase HadB: Mflv_5120; meromycolic acid (3R)-3-hydroxyacyl-[acyl-carrier protein] dehydratase HadAB: Mflv_0994.
11. Very-long-chain trans-2-enoyl-[acyl-carrier protein] => Very-long-chain acyl-[acyl-carrier protein]. Very-long-chain acyl-[acyl-carrier protein] + NAD+ <=> Very-long-chain trans-2-enoyl-[acyl-carrier protein] + NADH + H+ (R13265, EC 1.3.1.118). Catalysed by meromycolic acid enoyl-[acyl-carrier protein] reductase: Mflv_3657.
12. From the product of step 2: Ultra-long-chain mono-unsaturated acyl-[acyl-carrier protein] + Malonyl-[acyl-carrier protein] <=> Ultra-long-chain mono-unsaturated 3-oxo-fatty acyl-[acyl-carrier protein]. Ultra-long-chain mono-unsaturated acyl-[acyl-carrier protein] + Malonyl-[acyl-carrier protein] <=> Ultra-long-chain mono-unsaturated 3-oxo-fatty acyl-[acyl-carrier protein] + CO2 + Acyl-carrier protein (R13266, EC 2.3.1.293). Catalysed by meromycolic acid 3-oxoacyl-[acyl-carrier protein] synthase I: Mflv_1799, Mflv_2777.
13. Ultra-long-chain mono-unsaturated 3-oxo-fatty acyl-[acyl-carrier protein] <=> Ultra-long-chain mono-unsaturated (3R)-3-hydroxyacyl-[acyl-carrier protein]. Ultra-long-chain mono-unsaturated (3R)-3-hydroxyacyl-[acyl-carrier protein] + NADP+ <=> Ultra-long-chain mono-unsaturated 3-oxo-fatty acyl-[acyl-carrier protein] + NADPH + H+ (R13267, EC 1.1.1.-). Catalysed by meromycolic acid 3-oxoacyl-[acyl-carrier protein] reductase: Mflv_3658.
14. Ultra-long-chain mono-unsaturated (3R)-3-hydroxyacyl-[acyl-carrier protein] <=> Ultra-long-chain mono-unsaturated trans-2-enoyl-[acyl-carrier protein]. Ultra-long-chain mono-unsaturated (3R)-3-hydroxyacyl-[acyl-carrier protein] <=> Ultra-long-chain mono-unsaturated trans-2-enoyl-[acyl-carrier protein] + H2O (R13268, EC 4.2.1.-). Catalysed by meromycolic acid (3R)-3-hydroxyacyl-[acyl-carrier protein] dehydratase HadA: Mflv_5121; meromycolic acid (3R)-3-hydroxyacyl-[acyl-carrier protein] dehydratase HadB: Mflv_5120; meromycolic acid (3R)-3-hydroxyacyl-[acyl-carrier protein] dehydratase HadAB: Mflv_0994.
15. Ultra-long-chain mono-unsaturated trans-2-enoyl-[acyl-carrier protein] <=> Ultra-long-chain mono-unsaturated acyl-[acyl-carrier protein]. Ultra-long-chain mono-unsaturated acyl-[acyl-carrier protein] + NAD+ <=> Ultra-long-chain mono-unsaturated trans-2-enoyl-[acyl-carrier protein] + NADH + H+ (R13269, EC 1.3.1.118). Catalysed by meromycolic acid enoyl-[acyl-carrier protein] reductase: Mflv_3657.
16. From the product of step 2: Ultra-long-chain di-unsaturated acyl-[acyl-carrier protein] + Malonyl-[acyl-carrier protein] <=> Ultra-long-chain di-unsaturated 3-oxo-fatty acyl-[acyl-carrier protein]. Ultra-long-chain di-unsaturated acyl-[acyl-carrier protein] + Malonyl-[acyl-carrier protein] <=> Ultra-long-chain di-unsaturated 3-oxo-fatty acyl-[acyl-carrier protein] + CO2 + Acyl-carrier protein (R13270, EC 2.3.1.294). Catalysed by meromycolic acid 3-oxoacyl-[acyl-carrier protein] synthase II: Mflv_2776.
17. Ultra-long-chain di-unsaturated 3-oxo-fatty acyl-[acyl-carrier protein] <=> Ultra-long-chain di-unsaturated (3R)-3-hydroxyacyl-[acyl-carrier protein]. Ultra-long-chain di-unsaturated (3R)-3-hydroxyacyl-[acyl-carrier protein] + NADP+ <=> Ultra-long-chain di-unsaturated 3-oxo-fatty acyl-[acyl-carrier protein] + NADPH + H+ (R13271, EC 1.1.1.-). Catalysed by meromycolic acid 3-oxoacyl-[acyl-carrier protein] reductase: Mflv_3658.
18. Ultra-long-chain di-unsaturated (3R)-3-hydroxyacyl-[acyl-carrier protein] <=> Ultra-long-chain di-unsaturated trans-2-enoyl-[acyl-carrier protein]. Ultra-long-chain di-unsaturated (3R)-3-hydroxyacyl-[acyl-carrier protein] <=> Ultra-long-chain di-unsaturated trans-2-enoyl-[acyl-carrier protein] + H2O (R13272, EC 4.2.1.-). Catalysed by meromycolic acid (3R)-3-hydroxyacyl-[acyl-carrier protein] dehydratase HadB: Mflv_5120; meromycolic acid (3R)-3-hydroxyacyl-[acyl-carrier protein] dehydratase HadC: Mflv_5119; meromycolic acid (3R)-3-hydroxyacyl-[acyl-carrier protein] dehydratase HadD: Mflv_0070.
19. Ultra-long-chain di-unsaturated trans-2-enoyl-[acyl-carrier protein] <=> Ultra-long-chain di-unsaturated acyl-[acyl-carrier protein]. Ultra-long-chain di-unsaturated acyl-[acyl-carrier protein] + NAD+ <=> Ultra-long-chain di-unsaturated trans-2-enoyl-[acyl-carrier protein] + NADH + H+ (R13273, EC 1.3.1.118). Catalysed by meromycolic acid enoyl-[acyl-carrier protein] reductase: Mflv_3657.

Reductive citrate cycle (Arnon-Buchanan cycle) (module M00173, partly present)
1. Acetyl-CoA <=> Pyruvate. Reaction R01196 (Mflv_2616, Mflv_2617), as in the alternative to steps 1-3 of module M00307.
2. Pyruvate <=> Phosphoenolpyruvate. ATP + Pyruvate + H2O <=> AMP + Phosphoenolpyruvate + Orthophosphate (R00199, EC 2.7.9.2). Catalysed by pyruvate, water dikinase: Mflv_4990.
3. Phosphoenolpyruvate <=> Oxaloacetate. Orthophosphate + Oxaloacetate <=> H2O + Phosphoenolpyruvate + CO2 (R00345, EC 4.1.1.31). Catalysed by phosphoenolpyruvate carboxylase: Mflv_3706.
* Alternative to steps 2-3: Pyruvate <=> Oxaloacetate. ATP + Pyruvate + HCO3- <=> ADP + Orthophosphate + Oxaloacetate (R00344, EC 6.4.1.1). Catalysed by pyruvate carboxylase: Mflv_4198.
4. Oxaloacetate <=> (S)-Malate. Reaction R00342 (Mflv_3339), as in step 10 of module M00009.
5. (S)-Malate <=> Fumarate. Reaction R01082 (Mflv_2065), as in step 9 of module M00009.
6. Fumarate <=> Succinate. Reaction R02164 (Mflv_0394, Mflv_0571, Mflv_0669, Mflv_4846, Mflv_0395, Mflv_4847, Mflv_4844, Mflv_4845), as in step 8 of module M00009.
7. Succinate <=> Succinyl-CoA. Reaction R00405 (Mflv_1866, Mflv_1865), as in step 7 of module M00009.
8. Succinyl-CoA <=> 2-Oxoglutarate. Reaction R01197 (Mflv_2616, Mflv_2617), as in the alternative to steps 4-5 of module M00009.
9. 2-Oxoglutarate <=> Isocitrate. Reaction R00267 (Mflv_3455), as in step 3 of module M00009.
10. Isocitrate <=> cis-Aconitate. Reaction R01900 (Mflv_3665), as in step 2 of module M00009.
11. cis-Aconitate <=> Citrate. Reaction R01325 (Mflv_3665), as in step 2 of module M00009.
12. Citrate <=> (3S)-Citryl-CoA. Reaction R01322. No gene is listed for this step.
13. (3S)-Citryl-CoA <=> Oxaloacetate + Acetyl-CoA. Reaction R00354. No gene is listed for this step.

Tetrahydrofolate biosynthesis, GTP => THF (module M00126, partly present)
1. GTP <=> Formamidopyrimidine nucleoside triphosphate. GTP + H2O <=> Formamidopyrimidine nucleoside triphosphate (R00428, EC 3.5.4.16). Catalysed by GTP cyclohydrolase IA: Mflv_1417.
2. Formamidopyrimidine nucleoside triphosphate <=> 2,5-Diaminopyrimidine nucleoside triphosphate. Formamidopyrimidine nucleoside triphosphate + H2O <=> 2,5-Diaminopyrimidine nucleoside triphosphate + Formate (R05046, EC 3.5.4.16). Catalysed by GTP cyclohydrolase IA: Mflv_1417.
3. 2,5-Diaminopyrimidine nucleoside triphosphate <=> 2,5-Diamino-6-(5'-triphosphoryl-3',4'-trihydroxy-2'-oxopentyl)-amino-4-oxopyrimidine (R05048, EC 3.5.4.16). Catalysed by GTP cyclohydrolase IA: Mflv_1417.
4. 2,5-Diamino-6-(5'-triphosphoryl-3',4'-trihydroxy-2'-oxopentyl)-amino-4-oxopyrimidine <=> 7,8-Dihydroneopterin 3'-triphosphate. 7,8-Dihydroneopterin 3'-triphosphate + H2O <=> 2,5-Diamino-6-(5'-triphosphoryl-3',4'-trihydroxy-2'-oxopentyl)-amino-4-oxopyrimidine (R04639, EC 3.5.4.16). Catalysed by GTP cyclohydrolase IA: Mflv_1417.
5. 7,8-Dihydroneopterin 3'-triphosphate <=> Dihydroneopterin phosphate. Reaction R04638. No gene is listed for this step.
6. Dihydroneopterin phosphate <=> 7,8-Dihydroneopterin. Reaction R04621. No gene is listed for this step.
7. 7,8-Dihydroneopterin <=> 6-(Hydroxymethyl)-7,8-dihydropterin. 7,8-Dihydroneopterin <=> Glycolaldehyde + 6-(Hydroxymethyl)-7,8-dihydropterin (R03504, EC 4.1.2.25). Catalysed by 7,8-dihydroneopterin aldolase/epimerase/oxygenase: Mflv_1419.
8. 6-(Hydroxymethyl)-7,8-dihydropterin <=> 6-Hydroxymethyl-7,8-dihydropterin diphosphate. ATP + 6-(Hydroxymethyl)-7,8-dihydropterin <=> AMP + 6-Hydroxymethyl-7,8-dihydropterin diphosphate (R03503, EC 2.7.6.3). Catalysed by 2-amino-4-hydroxy-6-hydroxymethyldihydropteridine diphosphokinase: Mflv_1420.
9. From the product of step 7: 6-(Hydroxymethyl)-7,8-dihydropterin <=> Dihydropteroate. 6-(Hydroxymethyl)-7,8-dihydropterin + 4-Aminobenzoate <=> Dihydropteroate + H2O (R03066, EC 2.5.1.15). Catalysed by dihydropteroate synthase: Mflv_1418, Mflv_2186.
10. From the product of step 8: 6-Hydroxymethyl-7,8-dihydropterin diphosphate <=> Dihydropteroate. 6-Hydroxymethyl-7,8-dihydropterin diphosphate + 4-Aminobenzoate <=> Diphosphate + Dihydropteroate (R03067, EC 2.5.1.15). Catalysed by dihydropteroate synthase: Mflv_1418, Mflv_2186.
11. Dihydropteroate <=> Dihydrofolate. ATP + Dihydropteroate + L-Glutamate <=> ADP + Orthophosphate + Dihydrofolate (R02237, EC 6.3.2.12, 6.3.2.17). Catalysed by dihydrofolate synthase / folylpolyglutamate synthase: Mflv_2631.
12. Dihydrofolate <=> Tetrahydrofolate. Tetrahydrofolate + NAD+ <=> Dihydrofolate + NADH + H+ (R00936, EC 1.5.1.3). Catalysed by dihydrofolate reductase: Mflv_4006. Alternatively: Tetrahydrofolate + NADP+ <=> Dihydrofolate + NADPH + H+ (R00939, EC 1.5.1.3). Catalysed by dihydrofolate reductase: Mflv_4006.

Cobalamin biosynthesis, aerobic, uroporphyrinogen III => precorrin 2 => cobyrinate a,c-diamide (module M00925, partly present)
1. Uroporphyrinogen III <=> Precorrin 2. Reaction R03194 (Mflv_4047, Mflv_0065), as in step 6 of module M00846.
2. Precorrin 2 <=> Precorrin 3A. S-Adenosyl-L-methionine + Precorrin 2 <=> S-Adenosyl-L-homocysteine + Precorrin 3A + H+ (R03948, EC 2.1.1.130). Catalysed by precorrin-2 C20-methyltransferase / precorrin-3B C17-methyltransferase: Mflv_3104.
3. Precorrin 3A <=> Precorrin 3B. Precorrin 3A + Oxygen + NADH + H+ <=> Precorrin 3B + NAD+ + H2O (R05217, EC 1.14.13.83). Catalysed by precorrin-3B synthase: Mflv_3106.
4. Precorrin 3B <=> Precorrin 4. S-Adenosyl-L-methionine + Precorrin 3B <=> S-Adenosyl-L-homocysteine + Precorrin 4 (R05180, EC 2.1.1.131). Catalysed by precorrin-2 C20-methyltransferase / precorrin-3B C17-methyltransferase: Mflv_3104.
5. Precorrin 4 <=> Precorrin 5. S-Adenosyl-L-methionine + Precorrin 4 <=> S-Adenosyl-L-homocysteine + Precorrin 5 (R05181, EC 2.1.1.133). Catalysed by precorrin-4/cobalt-precorrin-4 C11-methyltransferase: Mflv_0352.
6. Precorrin 5 <=> Precorrin 6X. Precorrin 6X + Acetate + S-Adenosyl-L-homocysteine <=> Precorrin 5 + S-Adenosyl-L-methionine + H2O (R05219, EC 2.1.1.152). Catalysed by precorrin-6A synthase: Mflv_0361.
7. Precorrin 6X <=> Precorrin 6Y. Precorrin 6Y + NADP+ <=> Precorrin 6X + NADPH + H+ (R05150, EC 1.3.1.54). Catalysed by precorrin-6A/cobalt-precorrin-6A reductase: Mflv_0359.
8. Precorrin 6Y <=> Precorrin 8X. 2 S-Adenosyl-L-methionine + Precorrin 6Y <=> 2 S-Adenosyl-L-homocysteine + Precorrin 8X + CO2 (R05149, EC 2.1.1.132). Catalysed by precorrin-6B C5,15-methyltransferase / cobalt-precorrin-6B C5,C15-methyltransferase: Mflv_3101.
9. Precorrin 8X <=> Hydrogenobyrinate (R05177, EC 5.4.99.61). Catalysed by precorrin-8X/cobalt-precorrin-8 methylmutase: Mflv_3105.
10. Hydrogenobyrinate <=> Hydrogenobyrinate a,c diamide. Hydrogenobyrinate + 2 L-Glutamine + 2 ATP + 2 H2O <=> Hydrogenobyrinate a,c diamide + 2 Orthophosphate + 2 L-Glutamate + 2 ADP (R05224, EC 6.3.5.9). Catalysed by cobyrinic acid a,c-diamide synthase: Mflv_4048.
11. Hydrogenobyrinate a,c diamide <=> Cob(II)yrinate a,c diamide. Hydrogenobyrinate a,c diamide + Cobalt ion + ATP + H2O <=> Cob(II)yrinate a,c diamide + Orthophosphate + ADP + H+ (R05227, EC 6.6.1.2). Catalysed by cobaltochelatase CobN: Mflv_3112.

Heme biosynthesis, plants and bacteria, glutamate => heme (module M00121, partly present)
1. L-Glutamate <=> L-Glutamyl-tRNA(Glu). tRNA(Glu) + L-Glutamate + ATP <=> L-Glutamyl-tRNA(Glu) + Diphosphate + AMP (R05578, EC 6.1.1.17). Catalysed by glutamyl-tRNA synthetase: Mflv_1233, Mflv_4229.
2. L-Glutamyl-tRNA(Glu) <=> (S)-4-Amino-5-oxopentanoate. Reaction R04109 (Mflv_0067), as in step 1 of module M00926.
3. (S)-4-Amino-5-oxopentanoate <=> 5-Aminolevulinate. Reaction R02272 (Mflv_0054), as in step 2 of module M00926.
4. 5-Aminolevulinate <=> Porphobilinogen. Reaction R00036 (Mflv_0064), as in step 3 of module M00926.
5. Porphobilinogen <=> Hydroxymethylbilane. Reaction R00084 (Mflv_0066), as in step 4 of module M00926.
6. Hydroxymethylbilane <=> Uroporphyrinogen III. Reaction R03165 (Mflv_0380, Mflv_0065), as in step 5 of module M00926.
7. Uroporphyrinogen III <=> Coproporphyrinogen III. Reaction R03197 (Mflv_3919), as in step 6 of module M00926.
8. Coproporphyrinogen III <=> Protoporphyrinogen IX. Reaction R03220 or R06895. No gene is listed for this step.
9. Protoporphyrinogen IX <=> Protoporphyrin. Protoporphyrinogen IX + 3 Oxygen <=> Protoporphyrin + 3 Hydrogen peroxide (R03222, EC 1.3.3.4). Catalysed by protoporphyrinogen/coproporphyrinogen III oxidase: Mflv_3918.
10. Protoporphyrin <=> Heme. Protoporphyrin + Fe2+ <=> Heme + 2 H+ (R00310, EC 4.98.1.1). Catalysed by protoporphyrin/coproporphyrin ferrochelatase: Mflv_3656.

Riboflavin biosynthesis, plants and bacteria, GTP => riboflavin/FMN/FAD (module M00125, partly present)
1. GTP <=> 2,5-Diamino-6-(5-phospho-D-ribosylamino)pyrimidin-4(3H)-one. GTP + 4 H2O <=> Formate + 2,5-Diamino-6-(5-phospho-D-ribosylamino)pyrimidin-4(3H)-one + 2 Orthophosphate (R00425, EC 3.5.4.25). Catalysed by 3,4-dihydroxy 2-butanone 4-phosphate synthase / GTP cyclohydrolase II: Mflv_3719.
2. 2,5-Diamino-6-(5-phospho-D-ribosylamino)pyrimidin-4(3H)-one <=> 5-Amino-6-(5'-phosphoribosylamino)uracil. 2,5-Diamino-6-(5-phospho-D-ribosylamino)pyrimidin-4(3H)-one + H2O <=> 5-Amino-6-(5'-phosphoribosylamino)uracil + Ammonia (R03459, EC 3.5.4.26). Catalysed by diaminohydroxyphosphoribosylaminopyrimidine deaminase / 5-amino-6-(5-phosphoribosylamino)uracil reductase: Mflv_3727.
3. 5-Amino-6-(5'-phosphoribosylamino)uracil <=> 5-Amino-6-(5'-phospho-D-ribitylamino)uracil. 5-Amino-6-(5'-phospho-D-ribitylamino)uracil + NADP+ <=> 5-Amino-6-(5'-phosphoribosylamino)uracil + NADPH + H+ (R03458, EC 1.1.1.193). Catalysed by diaminohydroxyphosphoribosylaminopyrimidine deaminase / 5-amino-6-(5-phosphoribosylamino)uracil reductase: Mflv_3727.
4. 5-Amino-6-(5'-phospho-D-ribitylamino)uracil <=> 5-Amino-6-(1-D-ribitylamino)uracil. Reaction R07280. No gene is listed for this step.
5. New starting compound: D-Ribulose 5-phosphate <=> L-3,4-Dihydroxybutan-2-one 4-phosphate. D-Ribulose 5-phosphate <=> L-3,4-Dihydroxybutan-2-one 4-phosphate + Formate (R07281, EC 4.1.99.12). Catalysed by 3,4-dihydroxy 2-butanone 4-phosphate synthase / GTP cyclohydrolase II: Mflv_3719.
6. 5-Amino-6-(1-D-ribitylamino)uracil + L-3,4-Dihydroxybutan-2-one 4-phosphate <=> 6,7-Dimethyl-8-(D-ribityl)lumazine. 5-Amino-6-(1-D-ribitylamino)uracil + L-3,4-Dihydroxybutan-2-one 4-phosphate <=> 6,7-Dimethyl-8-(D-ribityl)lumazine + 2 H2O + Orthophosphate (R04457, EC 2.5.1.78). Catalysed by 6,7-dimethyl-8-ribityllumazine synthase: Mflv_3718.
7. 6,7-Dimethyl-8-(D-ribityl)lumazine <=> Riboflavin. 2 6,7-Dimethyl-8-(D-ribityl)lumazine <=> Riboflavin + 5-Amino-6-(1-D-ribitylamino)uracil (R00066, EC 2.5.1.9). Catalysed by riboflavin synthase: Mflv_3721.
8. Riboflavin <=> FMN. ATP + Riboflavin <=> ADP + FMN (R00549, EC 2.7.1.26). Catalysed by riboflavin kinase / FMN adenylyltransferase: Mflv_4025.
9. FMN <=> FAD. ATP + FMN <=> Diphosphate + FAD (R00161, EC 2.7.7.2). Catalysed by riboflavin kinase / FMN adenylyltransferase: Mflv_4025.

Menaquinone biosynthesis, chorismate (+ polyprenyl-PP) => menaquinol (module M00116, partly present)
1. Chorismate <=> Isochorismate (R01717, EC 5.4.4.2). Catalysed by isochorismate synthase: Mflv_4680.
2. Isochorismate <=> 2-Succinyl-5-enolpyruvyl-6-hydroxy-3-cyclohexene-1-carboxylate. Isochorismate + 2-Oxoglutarate <=> 2-Succinyl-5-enolpyruvyl-6-hydroxy-3-cyclohexene-1-carboxylate + CO2 (R08165, EC 2.2.1.9). Catalysed by 2-succinyl-5-enolpyruvyl-6-hydroxy-3-cyclohexene-1-carboxylate synthase: Mflv_5263.
3. 2-Succinyl-5-enolpyruvyl-6-hydroxy-3-cyclohexene-1-carboxylate <=> (1R,6R)-6-Hydroxy-2-succinylcyclohexa-2,4-diene-1-carboxylate. Reaction R08166. No gene is listed for this step.
4. (1R,6R)-6-Hydroxy-2-succinylcyclohexa-2,4-diene-1-carboxylate <=> 2-Succinylbenzoate. 2-Succinylbenzoate + H2O <=> (1R,6R)-6-Hydroxy-2-succinylcyclohexa-2,4-diene-1-carboxylate (R04031, EC 4.2.1.113). Catalysed by o-succinylbenzoate synthase: Mflv_3261, Mflv_5268.
5. 2-Succinylbenzoate <=> 2-Succinylbenzoyl-CoA. ATP + 2-Succinylbenzoate + CoA <=> AMP + Diphosphate + 2-Succinylbenzoyl-CoA (R04030, EC 6.2.1.26). Catalysed by o-succinylbenzoate---CoA ligase: Mflv_0033.
6. 2-Succinylbenzoyl-CoA <=> 1,4-Dihydroxy-2-naphthoyl-CoA. 2-Succinylbenzoyl-CoA <=> 1,4-Dihydroxy-2-naphthoyl-CoA + H2O (R07263, EC 4.1.3.36). Catalysed by naphthoate synthase: Mflv_0025.
7. 1,4-Dihydroxy-2-naphthoyl-CoA <=> 1,4-Dihydroxy-2-naphthoate. 1,4-Dihydroxy-2-naphthoyl-CoA + H2O <=> 1,4-Dihydroxy-2-naphthoate + CoA (R07262, EC 3.1.2.28). Catalysed by 1,4-dihydroxy-2-naphthoyl-CoA hydrolase: Mflv_3355.
8. 1,4-Dihydroxy-2-naphthoate + all-trans-Polyprenyl diphosphate <=> Demethylmenaquinol. all-trans-Polyprenyl diphosphate + 1,4-Dihydroxy-2-naphthoate <=> Demethylmenaquinol + Diphosphate + CO2 (R10757, EC 2.5.1.74). Catalysed by 1,4-dihydroxy-2-naphthoate polyprenyltransferase: Mflv_0038.
9. Demethylmenaquinol <=> Menaquinol. Demethylmenaquinol + S-Adenosyl-L-methionine <=> Menaquinol + S-Adenosyl-L-homocysteine (R09736, EC 2.1.1.163). Catalysed by demethylmenaquinone methyltransferase / 2-methoxy-6-polyprenyl-1,4-benzoquinol methylase: Mflv_5258.
